One subsystem of 1531.0 (lanl/friendlyNets), a genome-scale metabolic model of Enterocloster clostridioformis: 10 reactions and 11 genes.
The model file names no subsystems; reactions are grouped by the subsystem or pathway that their identifiers have in BiGG, VMH, KEGG or MetaCyc, so a group may be only a fragment of its pathway.

reaction | equation | compartment | EC | gene rule | PMID
5-Amino-2-oxopentanoate:2-oxoglutarate aminotransferase | L-histidinol-phosphate + 2-Oxoglutarate ⇌ imidazole acetol-phosphate + L-Glutamate | cytosol | 2.6.1.9 | QIX93801.1 | -
1-(5-phospho-D-ribosyl)-ATP:diphosphate phospho-alpha-D-ribosyl-transferase | ATP + PRPP → Phosphoribosyl-ATP + PPi + H+ | cytosol | 2.4.2.17 | QIX89463.1 or QIX89464.1 | -
Phosphoribosyl-ATP pyrophosphohydrolase | H2O + Phosphoribosyl-ATP → PPi + 2 H+ + Phosphoribosyl-AMP | cytosol | 3.6.1.31 | QIX89470.1 | -
1-(5-phospho-D-ribosyl)-AMP 1,6-hydrolase | Phosphoribosyl-AMP + H2O ⇌ phosphoribosylformiminoaicar-phosphate | cytosol | 3.5.4.19 | QIX89470.1 | -
N-(5'-Phospho-D-ribosylformimino)-5-amino-1- (5''-phospho-D-ribosyl)-4-imidazolecarboxamide ketol-isomerase | H+ + phosphoribosylformiminoaicar-phosphate ⇌ phosphoribulosylformimino-AICAR-phosphate | cytosol | 5.3.1.16 | QIX89469.1 | -
Imidazole-glycerol-3-phosphate synthase | L-Glutamine + phosphoribulosylformimino-AICAR-phosphate → D-erythro-imidazol-glycerol-phosphate + L-Glutamate + 2 H+ + AICAR | cytosol | 2.4.2.-, 4.1.3.-, 4.3.2.10 | QIX90722.1 or QIX90723.1 | -
D-erythro-1-(Imidazol-4-yl)glycerol 3-phosphate hydro-lyase | D-erythro-imidazol-glycerol-phosphate → H2O + imidazole acetol-phosphate | cytosol | 4.2.1.19 | QIX89466.1 | -
L-Histidinol-phosphate phosphohydrolase | H2O + L-histidinol-phosphate → L-Histidinol + Phosphate | cytosol | 3.1.3.15 | QIX92392.1 or QIX90492.1 | -
L-Histidinol:NAD+ oxidoreductase | NAD + L-Histidinol ⇌ L-Histidinal + NADH + H+ | cytosol | 1.1.1.23 | QIX89465.1 | -
L-Histidinal:NAD+ oxidoreductase | H2O + NAD + L-Histidinal → L-Histidine + NADH + 2 H+ | cytosol | 1.1.1.23 | QIX89465.1 | -

Genes: QIX93801.1, QIX89463.1, QIX89464.1, QIX92392.1, QIX90492.1, QIX89465.1, QIX89470.1, QIX89469.1, QIX90722.1, QIX90723.1, QIX89466.1

Subsystem: Histidine metabolism